One subsystem of EMBL GEMs Kosakonia sacchari SP1, a genome-scale metabolic model of Kosakonia sacchari SP1: 3 reactions and 3 genes.
The model file names no subsystems; reactions are grouped by the subsystem or pathway that their identifiers have in BiGG, VMH, KEGG or MetaCyc, so a group may be only a fragment of its pathway.

reaction | equation | compartment | EC | gene rule | PMID
Aminoacetaldehyde oxidation | Aminoacetaldehyde + H2O + NAD+ -> Glycine + 2 H+ + NADH | cytosol | - | C813_RS28965 | -
Thiosulfate Reductase | 2 Reduced glutathione + Thiosulfate <-> Oxidized glutathione + Hydrogen sulfide + Sulfite | cytosol | 2.8.1.3 | - | -
Sulfite reductase (NADPH2) | 5 H+ + 3 NADPH + Sulfite -> 3 H2O + Hydrogen sulfide + 3 NADP+ | cytosol | 1.8.1.2 | cysJ and cysI | -

Genes: C813_RS28965, cysJ, cysI

Subsystem: Sulfur metabolism